# Metabolic pathways - Paenibacillus sp. JDR-2 (part 4 of 8)
KEGG pathway pjd01100
Organism: Paenibacillus sp. JDR-2 (Prokaryotes > Bacteria > Bacilli > Paenibacillus)
Derived from the reference map by orthology, which does not show that the pathway is active here.

## Cobalamin biosynthesis, cobyrinate a,c-diamide => cobalamin (module M00122, partly present)
  Alternative to steps 3-4: Adenosyl cobyrinate hexaamide <=> Adenosyl cobinamide phosphate. Adenosyl cobyrinate hexaamide + D-1-Aminopropan-2-ol O-phosphate + ATP <=> Adenosyl cobinamide phosphate + ADP + Orthophosphate (R06529, EC 6.3.1.10). Catalysed by adenosylcobinamide-phosphate synthase: Pjdr2_3350.
(5) Adenosyl cobinamide phosphate <=> Adenosine-GDP-cobinamide. Adenosyl cobinamide phosphate + GTP <=> Adenosine-GDP-cobinamide + Diphosphate (R05222, EC 2.7.7.62). Catalysed by adenosylcobinamide kinase / adenosylcobinamide-phosphate guanylyltransferase: Pjdr2_3351.
(6) New starting compound: Dimethylbenzimidazole <=> N1-(5-Phospho-alpha-D-ribosyl)-5,6-dimethylbenzimidazole. Nicotinate D-ribonucleotide + Dimethylbenzimidazole <=> Nicotinate + N1-(5-Phospho-alpha-D-ribosyl)-5,6-dimethylbenzimidazole + H+ (R04148, EC 2.4.2.21). Catalysed by nicotinate-nucleotide--dimethylbenzimidazole phosphoribosyltransferase: Pjdr2_3352.
(7) N1-(5-Phospho-alpha-D-ribosyl)-5,6-dimethylbenzimidazole <=> alpha-Ribazole. Reaction R04594. No gene is listed for this step.
(8) Adenosine-GDP-cobinamide + alpha-Ribazole <=> Cobamide coenzyme. Cobamide coenzyme + GMP <=> Adenosine-GDP-cobinamide + alpha-Ribazole (R05223, EC 2.7.8.26). Catalysed by adenosylcobinamide-GDP ribazoletransferase: Pjdr2_3349.

## Pimeloyl-ACP biosynthesis, BioC-BioH pathway, malonyl-ACP => pimeloyl-ACP (module M00572, partly present)
(1) Malonyl-[acyl-carrier protein] <=> Malonyl-[acp] methyl ester. S-Adenosyl-L-methionine + Malonyl-[acyl-carrier protein] <=> S-Adenosyl-L-homocysteine + Malonyl-[acp] methyl ester (R09543, EC 2.1.1.197). Catalysed by malonyl-CoA O-methyltransferase: Pjdr2_1466.
(2) Malonyl-[acp] methyl ester <=> 3-Ketoglutaryl-[acp] methyl ester. Malonyl-[acp] methyl ester + Malonyl-[acyl-carrier protein] <=> 3-Ketoglutaryl-[acp] methyl ester + CO2 + Acyl-carrier protein (R10115, EC 2.3.1.179). Catalysed by 3-oxoacyl-[acyl-carrier-protein] synthase II: Pjdr2_2588, Pjdr2_3489, Pjdr2_4960.
(3) 3-Ketoglutaryl-[acp] methyl ester <=> 3-Hydroxyglutaryl-[acp] methyl ester. 3-Ketoglutaryl-[acp] methyl ester + NADPH + H+ <=> 3-Hydroxyglutaryl-[acp] methyl ester + NADP+ (R10116, EC 1.1.1.100). Catalysed by 3-oxoacyl-[acyl-carrier protein] reductase: Pjdr2_0602, Pjdr2_1386, Pjdr2_3073, Pjdr2_3194, Pjdr2_3386, Pjdr2_3491, Pjdr2_4638, Pjdr2_4855, Pjdr2_5053, Pjdr2_6074, Pjdr2_6220.
(4) 3-Hydroxyglutaryl-[acp] methyl ester <=> Enoylglutaryl-[acp] methyl ester. 3-Hydroxyglutaryl-[acp] methyl ester <=> Enoylglutaryl-[acp] methyl ester + H2O (R10117, EC 4.2.1.59). Catalysed by 3-hydroxyacyl-[acyl-carrier-protein] dehydratase: Pjdr2_4579, Pjdr2_5788.
(5) Enoylglutaryl-[acp] methyl ester <=> Glutaryl-[acp] methyl ester. Reaction R10118. No gene is listed for this step.
(6) Glutaryl-[acp] methyl ester <=> 3-Ketopimeloyl-[acp] methyl ester. Glutaryl-[acp] methyl ester + Malonyl-[acyl-carrier protein] <=> 3-Ketopimeloyl-[acp] methyl ester + CO2 + Acyl-carrier protein (R10119, EC 2.3.1.179). Catalysed by 3-oxoacyl-[acyl-carrier-protein] synthase II: Pjdr2_2588, Pjdr2_3489, Pjdr2_4960.
(7) 3-Ketopimeloyl-[acp] methyl ester <=> 3-Hydroxypimeloyl-[acp] methyl ester. 3-Ketopimeloyl-[acp] methyl ester + NADPH + H+ <=> 3-Hydroxypimeloyl-[acp] methyl ester + NADP+ (R10120, EC 1.1.1.100). Catalysed by 3-oxoacyl-[acyl-carrier protein] reductase: Pjdr2_0602, Pjdr2_1386, Pjdr2_3073, Pjdr2_3194, Pjdr2_3386, Pjdr2_3491, Pjdr2_4638, Pjdr2_4855, Pjdr2_5053, Pjdr2_6074, Pjdr2_6220.
(8) 3-Hydroxypimeloyl-[acp] methyl ester <=> Enoylpimeloyl-[acp] methyl ester. 3-Hydroxypimeloyl-[acp] methyl ester <=> Enoylpimeloyl-[acp] methyl ester + H2O (R10121, EC 4.2.1.59). Catalysed by 3-hydroxyacyl-[acyl-carrier-protein] dehydratase: Pjdr2_4579, Pjdr2_5788.
(9) Enoylpimeloyl-[acp] methyl ester <=> Pimeloyl-[acyl-carrier protein] methyl ester. Reaction R10122. No gene is listed for this step.
(10) Pimeloyl-[acyl-carrier protein] methyl ester <=> Pimeloyl-[acyl-carrier protein]. Pimeloyl-[acyl-carrier protein] methyl ester + H2O <=> Pimeloyl-[acyl-carrier protein] + Methanol (R09725, EC 3.1.1.85). Catalysed by pimeloyl-[acyl-carrier protein] methyl ester esterase: Pjdr2_1465.

## Siroheme biosynthesis, glutamyl-tRNA => siroheme (module M00846, partly present)
(1) L-Glutamyl-tRNA(Glu) <=> (S)-4-Amino-5-oxopentanoate. Reaction R04109 (Pjdr2_4440), as in step 1 of module M00926.
(2) (S)-4-Amino-5-oxopentanoate <=> 5-Aminolevulinate. Reaction R02272 (Pjdr2_0825, Pjdr2_1891, Pjdr2_4434), as in step 2 of module M00926.
(3) 5-Aminolevulinate <=> Porphobilinogen. Reaction R00036 (Pjdr2_4435), as in step 3 of module M00926.
(4) Porphobilinogen <=> Hydroxymethylbilane. Reaction R00084 (Pjdr2_4437), as in step 4 of module M00926.
(5) Hydroxymethylbilane <=> Uroporphyrinogen III. Reaction R03165 (Pjdr2_4436), as in step 5 of module M00926.
(6) Uroporphyrinogen III <=> Precorrin 2. 2 S-Adenosyl-L-methionine + Uroporphyrinogen III <=> 2 S-Adenosyl-L-homocysteine + Precorrin 2 (R03194, EC 2.1.1.107). Catalysed by uroporphyrin-III C-methyltransferase: Pjdr2_5914; uroporphyrinogen III methyltransferase / synthase: Pjdr2_4436.
(7) Precorrin 2 <=> Sirohydrochlorin. Precorrin 2 + NAD+ <=> Sirohydrochlorin + NADH + H+ (R03947, EC 1.3.1.76). Catalysed by precorrin-2 dehydrogenase: Pjdr2_4438.
(8) Sirohydrochlorin <=> Siroheme. Reaction R02864. No gene is listed for this step.

## Thiamine biosynthesis, prokaryotes, AIR (+ DXP/glycine) => TMP/TPP (module M00895, partly present)
(1) Sulfur-carrier protein <=> Adenylyl-[sulfur-carrier protein]. Reaction R07459. No gene is listed for this step.
(2) Adenylyl-[sulfur-carrier protein] <=> Thiocarboxy-[sulfur-carrier protein]. [Enzyme]-S-sulfanylcysteine + Adenylyl-[sulfur-carrier protein] + Reduced acceptor <=> AMP + Thiocarboxy-[sulfur-carrier protein] + [Enzyme]-cysteine + Acceptor (R07461, EC 2.8.1.4). Catalysed by tRNA uracil 4-sulfurtransferase: Pjdr2_3922.
(3) New starting compound: Glycine <=> Iminoglycine. Glycine + Oxygen <=> Iminoglycine + Hydrogen peroxide (R07463, EC 1.4.3.19). Catalysed by glycine oxidase: Pjdr2_5399.
(4) 1-Deoxy-D-xylulose 5-phosphate + Iminoglycine + Thiocarboxy-[sulfur-carrier protein] <=> 2-[(2R,5Z)-2-Carboxy-4-methylthiazol-5(2H)-ylidene]ethyl phosphate. 1-Deoxy-D-xylulose 5-phosphate + Iminoglycine + Thiocarboxy-[sulfur-carrier protein] <=> 2-[(2R,5Z)-2-Carboxy-4-methylthiazol-5(2H)-ylidene]ethyl phosphate + Sulfur-carrier protein + 2 H2O (R10247, EC 2.8.1.10). Catalysed by thiazole synthase: Pjdr2_5400.
(5) 2-[(2R,5Z)-2-Carboxy-4-methylthiazol-5(2H)-ylidene]ethyl phosphate <=> 2-(2-Carboxy-4-methylthiazol-5-yl)ethyl phosphate. Reaction R09977. No gene is listed for this step.
(6) New starting compound: Aminoimidazole ribotide <=> 4-Amino-2-methyl-5-(phosphooxymethyl)pyrimidine. Aminoimidazole ribotide + S-Adenosyl-L-methionine <=> 4-Amino-2-methyl-5-(phosphooxymethyl)pyrimidine + 5'-Deoxyadenosine + L-Methionine + Formate + CO (R03472, EC 4.1.99.17). Catalysed by phosphomethylpyrimidine synthase: Pjdr2_0731.
(7) 4-Amino-2-methyl-5-(phosphooxymethyl)pyrimidine <=> 4-Amino-5-hydroxymethyl-2-methylpyrimidine diphosphate. ATP + 4-Amino-2-methyl-5-(phosphooxymethyl)pyrimidine <=> ADP + 4-Amino-5-hydroxymethyl-2-methylpyrimidine diphosphate (R04509, EC 2.7.4.7). Catalysed by hydroxymethylpyrimidine/phosphomethylpyrimidine kinase: Pjdr2_5398.
(8) 4-Amino-5-hydroxymethyl-2-methylpyrimidine diphosphate + 2-(2-Carboxy-4-methylthiazol-5-yl)ethyl phosphate <=> Thiamin monophosphate. 4-Amino-5-hydroxymethyl-2-methylpyrimidine diphosphate + 2-(2-Carboxy-4-methylthiazol-5-yl)ethyl phosphate <=> Thiamin monophosphate + Diphosphate + CO2 (R10712, EC 2.5.1.3). Catalysed by thiamine-phosphate pyrophosphorylase: Pjdr2_5402.
(9) Thiamin monophosphate <=> Thiamin diphosphate. ATP + Thiamin monophosphate <=> ADP + Thiamin diphosphate (R00617, EC 2.7.4.16). Catalysed by thiamine-monophosphate kinase: Pjdr2_1020.

## Tryptophan biosynthesis, chorismate => tryptophan (module M00023, partly present)
(1) Chorismate <=> Anthranilate. Chorismate + Ammonia <=> Anthranilate + Pyruvate + H2O (R00985, EC 4.1.3.27). Catalysed by anthranilate synthase component I: Pjdr2_2417. Alternatively: Chorismate + L-Glutamine <=> Anthranilate + Pyruvate + L-Glutamate (R00986, EC 4.1.3.27). Catalysed by anthranilate synthase component I: Pjdr2_2417.
(2) Anthranilate <=> N-(5-Phospho-D-ribosyl)anthranilate. N-(5-Phospho-D-ribosyl)anthranilate + Diphosphate <=> Anthranilate + 5-Phospho-alpha-D-ribose 1-diphosphate (R01073, EC 2.4.2.18). Catalysed by anthranilate phosphoribosyltransferase: Pjdr2_2418, Pjdr2_5919.
(3) N-(5-Phospho-D-ribosyl)anthranilate <=> 1-(2-Carboxyphenylamino)-1-deoxy-D-ribulose 5-phosphate (R03509, EC 5.3.1.24). Catalysed by phosphoribosylanthranilate isomerase: Pjdr2_2420.
(4) 1-(2-Carboxyphenylamino)-1-deoxy-D-ribulose 5-phosphate <=> Indoleglycerol phosphate. 1-(2-Carboxyphenylamino)-1-deoxy-D-ribulose 5-phosphate <=> Indoleglycerol phosphate + CO2 + H2O (R03508, EC 4.1.1.48). Catalysed by indole-3-glycerol phosphate synthase: Pjdr2_2419.
(5) Indoleglycerol phosphate <=> L-Tryptophan. L-Serine + Indoleglycerol phosphate <=> L-Tryptophan + D-Glyceraldehyde 3-phosphate + H2O (R02722, EC 4.2.1.20). Catalysed by tryptophan synthase alpha chain: Pjdr2_2422; tryptophan synthase beta chain: Pjdr2_2421, Pjdr2_4714.

## De novo pyrimidine biosynthesis, glutamine (+ PRPP) => UMP (module M00051, partly present)
(1) L-Glutamine <=> Carbamoyl phosphate. 2 ATP + L-Glutamine + HCO3- + H2O <=> 2 ADP + Orthophosphate + L-Glutamate + Carbamoyl phosphate (R00575, EC 6.3.5.5). Catalysed by carbamoyl-phosphate synthase large subunit: Pjdr2_3861; carbamoyl-phosphate synthase small subunit: Pjdr2_3862.
(2) Carbamoyl phosphate <=> N-Carbamoyl-L-aspartate. Carbamoyl phosphate + L-Aspartate <=> Orthophosphate + N-Carbamoyl-L-aspartate (R01397, EC 2.1.3.2). Catalysed by aspartate carbamoyltransferase catalytic subunit: Pjdr2_3864.
(3) N-Carbamoyl-L-aspartate <=> (S)-Dihydroorotate. (S)-Dihydroorotate + H2O <=> N-Carbamoyl-L-aspartate (R01993, EC 3.5.2.3). Catalysed by dihydroorotase: Pjdr2_0939, Pjdr2_3863.
(4) (S)-Dihydroorotate <=> Orotate. (S)-Dihydroorotate + Quinone <=> Orotate + Hydroquinone (R01868, EC 1.3.5.2). Catalysed by dihydroorotate dehydrogenase: Pjdr2_2151.
(5) Orotate + 5-Phospho-alpha-D-ribose 1-diphosphate <=> Orotidine 5'-phosphate. Orotidine 5'-phosphate + Diphosphate <=> Orotate + 5-Phospho-alpha-D-ribose 1-diphosphate (R01870, EC 2.4.2.10). Catalysed by orotate phosphoribosyltransferase: Pjdr2_2462, Pjdr2_3859.
(6) Orotidine 5'-phosphate <=> UMP. Orotidine 5'-phosphate <=> UMP + CO2 (R00965, EC 4.1.1.23). Catalysed by orotidine-5'-phosphate decarboxylase: Pjdr2_3860.

## Adenine ribonucleotide degradation, AMP => Urate (module M00958, partly present)
(1) AMP <=> IMP. Reaction R00181. No gene is listed for this step.
(2) IMP <=> Inosine. IMP + H2O <=> Inosine + Orthophosphate (R01126, EC 3.1.3.5). Catalysed by 5'-nucleotidase: Pjdr2_4611; 5'-nucleotidase / UDP-sugar diphosphatase: Pjdr2_0438.
(3) From the substrate of step 1: AMP <=> Adenosine. AMP + H2O <=> Adenosine + Orthophosphate (R00183, EC 3.1.3.5). Catalysed by 5'-nucleotidase: Pjdr2_4611; 5'-nucleotidase / UDP-sugar diphosphatase: Pjdr2_0438.
(4) Adenosine <=> Inosine. Adenosine + H2O <=> Inosine + Ammonia (R01560, EC 3.5.4.4). Catalysed by adenosine deaminase: Pjdr2_3310; purine-nucleoside/S-methyl-5'-thioadenosine phosphorylase / adenosine deaminase: Pjdr2_3879.
(5) Inosine <=> Hypoxanthine. Inosine + Orthophosphate <=> Hypoxanthine + alpha-D-Ribose 1-phosphate (R01863, EC 2.4.2.1). Catalysed by purine-nucleoside phosphorylase: Pjdr2_2335; purine-nucleoside/S-methyl-5'-thioadenosine phosphorylase / adenosine deaminase: Pjdr2_3879; purine/pyrimidine-nucleoside phosphorylase: Pjdr2_1255.
(6) Hypoxanthine <=> Xanthine. Hypoxanthine + NAD+ + H2O <=> Xanthine + NADH + H+ (R01768, EC 1.17.1.4). Catalysed by xanthine dehydrogenase molybdenum-binding subunit: Pjdr2_3318.
(7) Xanthine <=> Urate. Xanthine + NAD+ + H2O <=> Urate + NADH + H+ (R02103, EC 1.17.1.4). Catalysed by xanthine dehydrogenase molybdenum-binding subunit: Pjdr2_3318.

## Purine degradation, xanthine => urea (module M00546, partly present)
(1) Xanthine <=> Urate. Reaction R02103 (Pjdr2_3318), as in step 7 of module M00958.
(2) Urate <=> 5-Hydroxyisourate. Urate + Oxygen + H2O <=> 5-Hydroxyisourate + Hydrogen peroxide (R02106, EC 1.7.3.3). Catalysed by urate oxidase / 2-oxo-4-hydroxy-4-carboxy-5-ureidoimidazoline decarboxylase: Pjdr2_3315.
(3) 5-Hydroxyisourate <=> 5-Hydroxy-2-oxo-4-ureido-2,5-dihydro-1H-imidazole-5-carboxylate. 5-Hydroxyisourate + H2O <=> 5-Hydroxy-2-oxo-4-ureido-2,5-dihydro-1H-imidazole-5-carboxylate (R06601, EC 3.5.2.17). Catalysed by 5-hydroxyisourate hydrolase: Pjdr2_3314.
(4) 5-Hydroxy-2-oxo-4-ureido-2,5-dihydro-1H-imidazole-5-carboxylate <=> (S)-Allantoin. 5-Hydroxy-2-oxo-4-ureido-2,5-dihydro-1H-imidazole-5-carboxylate <=> (S)-Allantoin + CO2 (R06604, EC 4.1.1.97). Catalysed by 2-oxo-4-hydroxy-4-carboxy-5-ureidoimidazoline decarboxylase: Pjdr2_3316; urate oxidase / 2-oxo-4-hydroxy-4-carboxy-5-ureidoimidazoline decarboxylase: Pjdr2_3315.
(5) (S)-Allantoin <=> Allantoate. (S)-Allantoin + H2O <=> Allantoate (R02425, EC 3.5.2.5). Catalysed by allantoinase: Pjdr2_3313.
(6) Allantoate <=> Urea. Reaction R02422. No gene is listed for this step.

## Cysteine biosynthesis, methionine => cysteine (module M00609, partly present)
(1) L-Methionine <=> S-Adenosyl-L-methionine. Reaction R00177 (Pjdr2_5777), as in step 1 of module M00034.
(2) S-Adenosyl-L-methionine <=> S-Adenosyl-L-homocysteine (R10404, EC 2.1.1.-). Catalysed by putative AdoMet-dependent methyltransferase: Pjdr2_5106.
(3) S-Adenosyl-L-homocysteine <=> S-Ribosyl-L-homocysteine. S-Adenosyl-L-homocysteine + H2O <=> S-Ribosyl-L-homocysteine + Adenine (R00194, EC 3.2.2.9). Catalysed by adenosylhomocysteine nucleosidase: Pjdr2_3799.
(4) S-Ribosyl-L-homocysteine <=> L-Homocysteine. Reaction R01291. No gene is listed for this step.
(5) L-Homocysteine <=> L-Cystathionine. O-Acetyl-L-serine + L-Homocysteine <=> L-Cystathionine + Acetate (R10305, EC 2.5.1.134). Catalysed by cystathionine beta-synthase (O-acetyl-L-serine): Pjdr2_5105.
(6) L-Cystathionine <=> L-Cysteine. L-Cystathionine + H2O <=> L-Cysteine + Ammonia + 2-Oxobutanoate (R01001, EC 4.4.1.1). Catalysed by cystathionine gamma-lyase / homocysteine desulfhydrase: Pjdr2_5104.

## Menaquinone biosynthesis, futalosine pathway (module M00930, partly present)
(1) Chorismate <=> 3-[(1-Carboxyvinyl)oxy]benzoate. Chorismate <=> 3-[(1-Carboxyvinyl)oxy]benzoate + H2O (R10666, EC 4.2.1.151). Catalysed by chorismate dehydratase: Pjdr2_2410.
(2) 3-[(1-Carboxyvinyl)oxy]benzoate <=> 6-Amino-6-deoxyfutalosine. S-Adenosyl-L-methionine + 3-[(1-Carboxyvinyl)oxy]benzoate + H2O <=> 6-Amino-6-deoxyfutalosine + L-Methionine + HCO3- (R10667, EC 2.5.1.120). Catalysed by aminodeoxyfutalosine synthase: Pjdr2_4851.
(3) 6-Amino-6-deoxyfutalosine <=> Futalosine. Reaction R10695. No gene is listed for this step.
(4) Futalosine <=> Dehypoxanthine futalosine. Futalosine + H2O <=> Dehypoxanthine futalosine + Hypoxanthine (R08587, EC 3.2.2.26). Catalysed by futalosine hydrolase: Pjdr2_0345.
(5) Dehypoxanthine futalosine <=> Cyclic dehypoxanthine futalosine. Dehypoxanthine futalosine + S-Adenosyl-L-methionine <=> Cyclic dehypoxanthine futalosine + 5'-Deoxyadenosine + L-Methionine (R08588, EC 1.21.98.1). Catalysed by cyclic dehypoxanthinyl futalosine synthase: Pjdr2_4796.
(6) Cyclic dehypoxanthine futalosine <=> 1,4-Dihydroxy-6-naphthoate. Cyclic dehypoxanthine futalosine <=> 1,4-Dihydroxy-6-naphthoate + Glycerone (R08589, EC 4.1.99.29). Catalysed by 5,8-dihydroxy-2-naphthoate synthase: Pjdr2_0344.

## Glucuronate degradation, glucuronate => pyruvate + glyceraldehyde-3P (module M00061, partly present)
(1) D-Glucuronate <=> D-Fructuronate (R01482, EC 5.3.1.12). Catalysed by glucuronate isomerase: Pjdr2_2923.
(2) D-Fructuronate <=> D-Mannonate. Reaction R02454. No gene is listed for this step.
(3) D-Mannonate <=> 2-Dehydro-3-deoxy-D-gluconate. D-Mannonate <=> 2-Dehydro-3-deoxy-D-gluconate + H2O (R05606, EC 4.2.1.8). Catalysed by mannonate dehydratase: Pjdr2_0333, Pjdr2_4217; mannonate dehydratase: Pjdr2_1176.
(4) 2-Dehydro-3-deoxy-D-gluconate <=> 2-Dehydro-3-deoxy-6-phospho-D-gluconate. Reaction R01541 (Pjdr2_0942, Pjdr2_4468), as in step 4 of module M00631.
(5) 2-Dehydro-3-deoxy-6-phospho-D-gluconate <=> Pyruvate + D-Glyceraldehyde 3-phosphate. Reaction R05605 (Pjdr2_0764, Pjdr2_5139), as in step 5 of module M00631.

## GDP-D-Rha4N biosynthesis, Fru-6P => GDP-D-Rha4N (module M01006, partly present)
(1) D-Fructose 6-phosphate <=> D-Mannose 6-phosphate. D-Mannose 6-phosphate <=> D-Fructose 6-phosphate (R00772, EC 5.3.1.8). Catalysed by mannose-6-phosphate isomerase: Pjdr2_1192.
(2) D-Mannose 6-phosphate <=> D-Mannose 1-phosphate. Reaction R01818. No gene is listed for this step.
(3) D-Mannose 1-phosphate <=> GDP-mannose. GTP + D-Mannose 1-phosphate <=> Diphosphate + GDP-mannose (R00885, EC 2.7.7.13). Catalysed by mannose-1-phosphate guanylyltransferase: Pjdr2_0410, Pjdr2_1222, Pjdr2_3513, Pjdr2_4993.
(4) GDP-mannose <=> GDP-4-dehydro-6-deoxy-D-mannose. Reaction R00888 (Pjdr2_0404, Pjdr2_3524), as in step 1 of module M01018.
(5) GDP-4-dehydro-6-deoxy-D-mannose <=> GDP-4-amino-4,6-dideoxy-alpha-D-mannose. GDP-4-amino-4,6-dideoxy-alpha-D-mannose + 2-Oxoglutarate <=> GDP-4-dehydro-6-deoxy-D-mannose + L-Glutamate (R10460, EC 2.6.1.102). Catalysed by perosamine synthetase: Pjdr2_3523.

## Phenylalanine biosynthesis, chorismate => phenylpyruvate => phenylalanine (module M00024, partly present)
(1) Chorismate <=> Prephenate (R01715, EC 5.4.99.5). Catalysed by chorismate mutase: Pjdr2_2416; chorismate mutase: Pjdr2_4408.
(2) Prephenate <=> Phenylpyruvate. Prephenate <=> Phenylpyruvate + H2O + CO2 (R01373, EC 4.2.1.51). Catalysed by prephenate dehydratase: Pjdr2_0581, Pjdr2_4405.
(3) Phenylpyruvate <=> L-Phenylalanine. L-Phenylalanine + 2-Oxoglutarate <=> Phenylpyruvate + L-Glutamate (R00694, EC 2.6.1.9). Catalysed by histidinol-phosphate aminotransferase: Pjdr2_2423, Pjdr2_5865.

## Tyrosine biosynthesis, chorismate => HPP => tyrosine (module M00025, partly present)
(1) Chorismate <=> Prephenate. Reaction R01715 (Pjdr2_2416, Pjdr2_4408), as in step 1 of module M00024.
(2) Prephenate <=> 3-(4-Hydroxyphenyl)pyruvate. Prephenate + NAD+ <=> 3-(4-Hydroxyphenyl)pyruvate + CO2 + NADH + H+ (R01728, EC 1.3.1.12). Catalysed by prephenate dehydrogenase: Pjdr2_2424.
(3) 3-(4-Hydroxyphenyl)pyruvate <=> L-Tyrosine. L-Tyrosine + 2-Oxoglutarate <=> 3-(4-Hydroxyphenyl)pyruvate + L-Glutamate (R00734, EC 2.6.1.9). Catalysed by histidinol-phosphate aminotransferase: Pjdr2_2423, Pjdr2_5865.

## Coenzyme M biosynthesis (module M00358, partly present)
(1) Phosphoenolpyruvate <=> (2R)-O-Phospho-3-sulfolactate. (2R)-O-Phospho-3-sulfolactate <=> Sulfite + Phosphoenolpyruvate (R07476, EC 4.4.1.19). Catalysed by phosphosulfolactate synthase: Pjdr2_2292.
(2) (2R)-O-Phospho-3-sulfolactate <=> (2R)-3-Sulfolactate. (2R)-O-Phospho-3-sulfolactate + H2O <=> (2R)-3-Sulfolactate + Orthophosphate (R05789, EC 3.1.3.71). Catalysed by 2-phosphosulfolactate phosphatase: Pjdr2_2291.
(3) (2R)-3-Sulfolactate <=> 3-Sulfopyruvate. (2R)-3-Sulfolactate + NAD+ <=> 3-Sulfopyruvate + NADH + H+ (R07136, EC 1.1.1.37). Catalysed by malate dehydrogenase: Pjdr2_4471.
(4) 3-Sulfopyruvate <=> Sulfoacetaldehyde. Reaction R05774. No gene is listed for this step.
(5) Sulfoacetaldehyde <=> Coenzyme M. Reaction R09153. No gene is listed for this step.

## Methionine degradation (module M00035, partly present)
(1) L-Methionine <=> S-Adenosyl-L-methionine. Reaction R00177 (Pjdr2_5777), as in step 1 of module M00034.
(2) S-Adenosyl-L-methionine <=> S-Adenosyl-L-homocysteine. S-Adenosyl-L-methionine + DNA cytosine <=> S-Adenosyl-L-homocysteine + 5-Methylcytosine in DNA (R04858, EC 2.1.1.37). Catalysed by DNA (cytosine-5)-methyltransferase 1: Pjdr2_1600.
(3) S-Adenosyl-L-homocysteine <=> L-Homocysteine. S-Adenosyl-L-homocysteine + H2O <=> Adenosine + L-Homocysteine (R00192, EC 3.13.2.1). Catalysed by adenosylhomocysteinase: Pjdr2_3903.
(4) L-Serine + L-Homocysteine <=> L-Cystathionine. Reaction R01290. No gene is listed for this step.

## C1-unit interconversion, prokaryotes (module M00140, partly present)
(1) Tetrahydrofolate <=> 5,10-Methylenetetrahydrofolate. 5,10-Methylenetetrahydrofolate + Glycine + H2O <=> Tetrahydrofolate + L-Serine (R00945, EC 2.1.2.1). Catalysed by glycine hydroxymethyltransferase: Pjdr2_5834.
(2) 5,10-Methylenetetrahydrofolate <=> 5,10-Methenyltetrahydrofolate. 5,10-Methylenetetrahydrofolate + NADP+ <=> 5,10-Methenyltetrahydrofolate + NADPH (R01220, EC 1.5.1.5). Catalysed by methylenetetrahydrofolate dehydrogenase (NADP+) / methenyltetrahydrofolate cyclohydrolase: Pjdr2_0898, Pjdr2_2308.
(3) 5,10-Methenyltetrahydrofolate <=> 10-Formyltetrahydrofolate. 5,10-Methenyltetrahydrofolate + H2O <=> 10-Formyltetrahydrofolate + H+ (R01655, EC 3.5.4.9). Catalysed by methylenetetrahydrofolate dehydrogenase (NADP+) / methenyltetrahydrofolate cyclohydrolase: Pjdr2_0898, Pjdr2_2308; methenyltetrahydrofolate cyclohydrolase: Pjdr2_0897.
(4) 10-Formyltetrahydrofolate <=> Tetrahydrofolate. Reaction R00943. No gene is listed for this step.

## Isoleucine biosynthesis, pyruvate => 2-oxobutanoate (module M00535, partly present)
(1) Pyruvate <=> (R)-2-Methylmalate. Reaction R07399. No gene is listed for this step.
(2) (R)-2-Methylmalate <=> 2-Methylmaleate. (R)-2-Methylmalate <=> 2-Methylmaleate + H2O (R03896, EC 4.2.1.35). Catalysed by 3-isopropylmalate/(R)-2-methylmalate dehydratase large subunit: Pjdr2_2473; 3-isopropylmalate/(R)-2-methylmalate dehydratase small subunit: Pjdr2_2474.
(3) 2-Methylmaleate <=> D-erythro-3-Methylmalate. 2-Methylmaleate + H2O <=> D-erythro-3-Methylmalate (R03898, EC 4.2.1.35). Catalysed by 3-isopropylmalate/(R)-2-methylmalate dehydratase large subunit: Pjdr2_2473; 3-isopropylmalate/(R)-2-methylmalate dehydratase small subunit: Pjdr2_2474.
(4) D-erythro-3-Methylmalate <=> 2-Oxobutanoate. 2-Oxobutanoate + CO2 + NADH + H+ <=> D-erythro-3-Methylmalate + NAD+ (R00994, EC 1.1.1.85). Catalysed by 3-isopropylmalate dehydrogenase: Pjdr2_1307.

## Guanine ribonucleotide degradation, GMP => Urate (module M00959, partly present)
(1) GMP <=> Guanosine. GMP + H2O <=> Guanosine + Orthophosphate (R01227, EC 3.1.3.5). Catalysed by 5'-nucleotidase: Pjdr2_4611; 5'-nucleotidase / UDP-sugar diphosphatase: Pjdr2_0438.
(2) Guanosine <=> Guanine. Guanosine + Orthophosphate <=> Guanine + alpha-D-Ribose 1-phosphate (R02147, EC 2.4.2.1). Catalysed by purine-nucleoside phosphorylase: Pjdr2_2335; purine-nucleoside/S-methyl-5'-thioadenosine phosphorylase / adenosine deaminase: Pjdr2_3879; purine/pyrimidine-nucleoside phosphorylase: Pjdr2_1255.
(3) Guanine <=> Xanthine. Reaction R01676. No gene is listed for this step.
(4) Xanthine <=> Urate. Reaction R02103 (Pjdr2_3318), as in step 7 of module M00958.

## Thiamine salvage pathway, HMP/HET => TMP (module M00899, partly present)
(1) 5-(2-Hydroxyethyl)-4-methylthiazole <=> 4-Methyl-5-(2-phosphooxyethyl)thiazole. Reaction R04448. No gene is listed for this step.
(2) New starting compound: 4-Amino-5-hydroxymethyl-2-methylpyrimidine <=> 4-Amino-2-methyl-5-(phosphooxymethyl)pyrimidine. ATP + 4-Amino-5-hydroxymethyl-2-methylpyrimidine <=> ADP + 4-Amino-2-methyl-5-(phosphooxymethyl)pyrimidine (R03471, EC 2.7.1.49). Catalysed by hydroxymethylpyrimidine/phosphomethylpyrimidine kinase: Pjdr2_5398.
(3) 4-Amino-2-methyl-5-(phosphooxymethyl)pyrimidine <=> 4-Amino-5-hydroxymethyl-2-methylpyrimidine diphosphate. Reaction R04509 (Pjdr2_5398), as in step 7 of module M00895.
(4) 4-Amino-5-hydroxymethyl-2-methylpyrimidine diphosphate + 4-Methyl-5-(2-phosphooxyethyl)thiazole <=> Thiamin monophosphate. 4-Amino-5-hydroxymethyl-2-methylpyrimidine diphosphate + 4-Methyl-5-(2-phosphooxyethyl)thiazole <=> Diphosphate + Thiamin monophosphate (R03223, EC 2.5.1.3). Catalysed by thiamine-phosphate pyrophosphorylase: Pjdr2_5402.

## Acylglycerol degradation (module M00098, partly present)
(1) Triacylglycerol <=> 1,2-Diacyl-sn-glycerol. Triacylglycerol + H2O <=> 1,2-Diacyl-sn-glycerol + Fatty acid (R02250, EC 3.1.1.3). Catalysed by triacylglycerol lipase: Pjdr2_1001, Pjdr2_6115.
(2) 1,2-Diacyl-sn-glycerol <=> 1-Acylglycerol. 1,2-Diacyl-sn-glycerol + H2O <=> 1-Acylglycerol + Fatty acid (R02687, EC 3.1.1.3). Catalysed by triacylglycerol lipase: Pjdr2_1001, Pjdr2_6115.
(3) 1-Acylglycerol <=> Glycerol. Reaction R01351. No gene is listed for this step.

## Glycogen degradation, glycogen => glucose-6P (module M00855, partly present)
(1) Starch <=> D-Glucose 1-phosphate. Starch + Orthophosphate <=> Amylose + D-Glucose 1-phosphate (R02111, EC 2.4.1.1). Catalysed by glycogen phosphorylase: Pjdr2_1149.
(2) D-Glucose 1-phosphate <=> D-Glucose 6-phosphate (R08639, EC 5.4.2.2). Catalysed by phosphoglucomutase: Pjdr2_5787.

## CDP-Abe biosynthesis, Glc-1P => CDP-Abe (module M01030, partly present)
(1) D-Glucose 1-phosphate <=> CDP-glucose. CTP + D-Glucose 1-phosphate <=> Diphosphate + CDP-glucose (R00956, EC 2.7.7.33). Catalysed by glucose-1-phosphate cytidylyltransferase: Pjdr2_3842.
(2) CDP-glucose <=> CDP-4-dehydro-6-deoxy-D-glucose. CDP-glucose <=> CDP-4-dehydro-6-deoxy-D-glucose + H2O (R02426, EC 4.2.1.45). Catalysed by CDP-glucose 4,6-dehydratase: Pjdr2_3843.
(3) CDP-4-dehydro-6-deoxy-D-glucose <=> CDP-4-dehydro-3,6-dideoxy-D-glucose. Reaction R03391 or R03392. No gene is listed for this step.
(4) CDP-4-dehydro-3,6-dideoxy-D-glucose <=> CDP-abequose. Reaction R08711. No gene is listed for this step.

## Further reactions
  (S)-3-Hydroxyhexadecanoyl-CoA <=> 3-Oxopalmitoyl-CoA. (S)-3-Hydroxyhexadecanoyl-CoA + NAD+ <=> 3-Oxopalmitoyl-CoA + NADH + H+ (R04737, EC 1.1.1.35). Catalysed by 3-hydroxyacyl-CoA dehydrogenase: Pjdr2_0489.
  3-Oxopalmitoyl-CoA <=> Tetradecanoyl-CoA + Acetyl-CoA. Tetradecanoyl-CoA + Acetyl-CoA <=> CoA + 3-Oxopalmitoyl-CoA (R03991, EC 2.3.1.16). Catalysed by acetyl-CoA acyltransferase: Pjdr2_0490.
  (S)-3-Hydroxytetradecanoyl-CoA <=> 3-Oxotetradecanoyl-CoA. (S)-3-Hydroxytetradecanoyl-CoA + NAD+ <=> 3-Oxotetradecanoyl-CoA + NADH (R04739, EC 1.1.1.35). Catalysed by 3-hydroxyacyl-CoA dehydrogenase: Pjdr2_0489.
  3-Oxotetradecanoyl-CoA <=> Lauroyl-CoA + Acetyl-CoA. Lauroyl-CoA + Acetyl-CoA <=> CoA + 3-Oxotetradecanoyl-CoA (R03858, EC 2.3.1.16). Catalysed by acetyl-CoA acyltransferase: Pjdr2_0490.
  (S)-3-Hydroxydodecanoyl-CoA <=> 3-Oxododecanoyl-CoA. (S)-3-Hydroxydodecanoyl-CoA + NAD+ <=> 3-Oxododecanoyl-CoA + NADH + H+ (R04741, EC 1.1.1.35). Catalysed by 3-hydroxyacyl-CoA dehydrogenase: Pjdr2_0489.
  3-Oxododecanoyl-CoA <=> Decanoyl-CoA + Acetyl-CoA. Decanoyl-CoA + Acetyl-CoA <=> CoA + 3-Oxododecanoyl-CoA (R04742, EC 2.3.1.16). Catalysed by acetyl-CoA acyltransferase: Pjdr2_0490.
  (S)-Hydroxydecanoyl-CoA <=> 3-Oxodecanoyl-CoA. (S)-Hydroxydecanoyl-CoA + NAD+ <=> 3-Oxodecanoyl-CoA + NADH + H+ (R04743, EC 1.1.1.35). Catalysed by 3-hydroxyacyl-CoA dehydrogenase: Pjdr2_0489.
  3-Oxodecanoyl-CoA <=> Octanoyl-CoA + Acetyl-CoA. Octanoyl-CoA + Acetyl-CoA <=> CoA + 3-Oxodecanoyl-CoA (R03778, EC 2.3.1.16). Catalysed by acetyl-CoA acyltransferase: Pjdr2_0490.
  (S)-3-Hydroxyoctanoyl-CoA <=> 3-Oxooctanoyl-CoA. (S)-3-Hydroxyoctanoyl-CoA + NAD+ <=> 3-Oxooctanoyl-CoA + NADH + H+ (R04745, EC 1.1.1.35). Catalysed by 3-hydroxyacyl-CoA dehydrogenase: Pjdr2_0489.
  3-Oxooctanoyl-CoA <=> Hexanoyl-CoA + Acetyl-CoA. Hexanoyl-CoA + Acetyl-CoA <=> CoA + 3-Oxooctanoyl-CoA (R04747, EC 2.3.1.16). Catalysed by acetyl-CoA acyltransferase: Pjdr2_0490.
  (S)-Hydroxyhexanoyl-CoA <=> 3-Oxohexanoyl-CoA. (S)-Hydroxyhexanoyl-CoA + NAD+ <=> 3-Oxohexanoyl-CoA + NADH + H+ (R04748, EC 1.1.1.35). Catalysed by 3-hydroxyacyl-CoA dehydrogenase: Pjdr2_0489.
  3-Oxohexanoyl-CoA <=> Butanoyl-CoA + Acetyl-CoA. Acetyl-CoA + Butanoyl-CoA <=> CoA + 3-Oxohexanoyl-CoA (R01177, EC 2.3.1.16, 2.3.1.9). Catalysed by acetyl-CoA C-acetyltransferase: Pjdr2_2766; acetyl-CoA acyltransferase: Pjdr2_0490.
  (S)-3-Hydroxybutanoyl-CoA <=> Acetoacetyl-CoA. (S)-3-Hydroxybutanoyl-CoA + NAD+ <=> Acetoacetyl-CoA + NADH + H+ (R01975, EC 1.1.1.35). Catalysed by 3-hydroxyacyl-CoA dehydrogenase: Pjdr2_0489.
  Acetoacetyl-CoA <=> Acetyl-CoA. 2 Acetyl-CoA <=> CoA + Acetoacetyl-CoA (R00238, EC 2.3.1.16, 2.3.1.9). Catalysed by acetyl-CoA C-acetyltransferase: Pjdr2_2766; acetyl-CoA acyltransferase: Pjdr2_0490.
  Propenoyl-CoA <=> Propanoyl-CoA. Propanoyl-CoA + NADP+ <=> Propenoyl-CoA + NADPH + H+ (R00919, EC 1.3.1.-). Catalysed by acrylyl-CoA reductase (NADPH): Pjdr2_5197.
  trans,trans-Farnesyl diphosphate <=> Presqualene diphosphate. 2 trans,trans-Farnesyl diphosphate <=> Diphosphate + Presqualene diphosphate (R00702, EC 2.5.1.21). Catalysed by farnesyl-diphosphate farnesyltransferase: Pjdr2_5389.
  Presqualene diphosphate <=> Squalene. Presqualene diphosphate + NADPH + H+ <=> Diphosphate + Squalene + NADP+ (R02872, EC 2.5.1.21). Catalysed by farnesyl-diphosphate farnesyltransferase: Pjdr2_5389.
  Catechol <=> 2-Hydroxymuconate semialdehyde. Catechol + Oxygen <=> 2-Hydroxymuconate semialdehyde (R00816, EC 1.13.11.2). Catalysed by catechol 2,3-dioxygenase: Pjdr2_2046.
  2-Hydroxymuconate <=> gamma-Oxalocrotonate (R03966, EC 5.3.2.6). Catalysed by 4-oxalocrotonate tautomerase: Pjdr2_5935.
  4-Hydroxy-2-oxopentanoate <=> Pyruvate + Acetaldehyde. Acetaldehyde + Pyruvate <=> 4-Hydroxy-2-oxopentanoate (R00750, EC 4.1.3.39). Catalysed by 4-hydroxy 2-oxovalerate aldolase: Pjdr2_1367.
  4-Methylcatechol <=> 2-Hydroxy-5-methyl-cis,cis-muconic semialdehyde. 4-Methylcatechol + Oxygen <=> 2-Hydroxy-5-methyl-cis,cis-muconic semialdehyde (R05295, EC 1.13.11.2). Catalysed by catechol 2,3-dioxygenase: Pjdr2_2046.
  2-Hydroxy-5-methyl-cis,cis-muconate <=> 2-Oxo-5-methyl-cis-muconate (R05389, EC 5.3.2.6). Catalysed by 4-oxalocrotonate tautomerase: Pjdr2_5935.
  3-Oxo-OPC8-CoA <=> OPC6-CoA. OPC6-CoA + Acetyl-CoA <=> CoA + 3-Oxo-OPC8-CoA (R07891, EC 2.3.1.16). Catalysed by acetyl-CoA acyltransferase: Pjdr2_0490.
  3-Oxo-OPC6-CoA <=> OPC4-CoA. OPC4-CoA + Acetyl-CoA <=> CoA + 3-Oxo-OPC6-CoA (R07895, EC 2.3.1.16). Catalysed by acetyl-CoA acyltransferase: Pjdr2_0490.
  3-Oxo-OPC4-CoA <=> (+)-7-Isojasmonic acid CoA. (+)-7-Isojasmonic acid CoA + Acetyl-CoA <=> CoA + 3-Oxo-OPC4-CoA (R07899, EC 2.3.1.16). Catalysed by acetyl-CoA acyltransferase: Pjdr2_0490.
